unknown_taxon_SEED_model (freiburgermsu/CommScores): Phenylalanine, tyrosine and tryptophan biosynthesis
Organism: an organism or community that the file does not name
22 reactions and 36 genes.
The model file names no subsystems; reactions are grouped by the subsystem or pathway that their identifiers have in BiGG, VMH, KEGG or MetaCyc, so a group may be only a fragment of its pathway.

1. ATP:shikimate 3-phosphotransferase, EC 2.7.1.71
   ATP + Shikimate => ADP + H+ + 3-phosphoshikimate  (cytosol)
   Genes: (BI_S3_assembly.RAST.CDS.1511 or BI_S3_assembly.RAST.CDS.1511_mRNA) or (BI_S3_assembly.RAST.CDS.43 or BI_S3_assembly.RAST.CDS.43_mRNA)

2. Phosphoenolpyruvate 3 phosphoshikimate 5 O 1 carboxyvinyl transferase, EC 2.5.1.19
   Phosphoenolpyruvate + 3-phosphoshikimate <=> Phosphate + 5-O--1-Carboxyvinyl-3-phosphoshikimate  (cytosol)
   Genes: BI_S3_assembly.RAST.CDS.3531 or (BI_S3_assembly.RAST.CDS.716 or BI_S3_assembly.RAST.CDS.716_mRNA)

3. 5 O 1 Carboxyvinyl 3 phosphoshikimate phosphate lyase chorismate forming, EC 4.2.3.5
   5-O--1-Carboxyvinyl-3-phosphoshikimate => Phosphate + Chorismate  (cytosol)
   Genes: BI_S3_assembly.RAST.CDS.4299 or BI_S3_assembly.RAST.CDS.4299_mRNA

4. Chorismate pyruvate-lyase (amino-accepting), EC 4.1.3.27
   L-Glutamine + Chorismate => Pyruvate + L-Glutamate + H+ + Anthranilate  (cytosol)
   Genes: BI_S3_assembly.RAST.CDS.2827 and (BI_S3_assembly.RAST.CDS.2828 or BI_S3_assembly.RAST.CDS.2828_mRNA)

5. N 5 Phospho D ribosylanthranilate pyrophosphate phosphoribosyl transferase, EC 2.4.2.18
   Anthranilate + PRPP => PPi + H+ + N-5-phosphoribosyl-anthranilate  (cytosol)
   Genes: BI_S3_assembly.RAST.CDS.2827

6. N-(5-Phospho-beta-D-ribosyl)anthranilate ketol-isomerase, EC 5.3.1.24
   N-5-phosphoribosyl-anthranilate <=> 1-(2-carboxyphenylamino)-1-deoxyribulose 5-phosphate  (cytosol)
   Genes: BI_S3_assembly.RAST.CDS.2826

7. 1 2 Carboxyphenylamino 1 deoxy D ribulose 5 phosphate carboxy lyasecyclizing, EC 4.1.1.48
   H+ + 1-(2-carboxyphenylamino)-1-deoxyribulose 5-phosphate => H2O + CO2 + Indoleglycerol phosphate  (cytosol)
   Genes: BI_S3_assembly.RAST.CDS.2826

8. 1S 2R 1 C indol 3 ylglycerol 3 phosphate D glyceraldehyde 3 phosphate lyase, EC 4.1.2.8, 4.2.1.20
   Indoleglycerol phosphate <=> Glyceraldehyde3-phosphate + indol  (cytosol)
   Genes: (BI_S3_assembly.RAST.CDS.2825 or BI_S3_assembly.RAST.CDS.2825_mRNA) and (BI_S3_assembly.RAST.CDS.2824 or BI_S3_assembly.RAST.CDS.2824_mRNA)

9. L serine hydro lyase adding indole L tryptophan forming, EC 4.2.1.122, 4.2.1.20
   L-Serine + indol => H2O + L-Tryptophan  (cytosol)
   Genes: (BI_S3_assembly.RAST.CDS.2825 or BI_S3_assembly.RAST.CDS.2825_mRNA) and (BI_S3_assembly.RAST.CDS.2824 or BI_S3_assembly.RAST.CDS.2824_mRNA)

10. Chorismate pyruvatemutase, EC 5.4.99.5
   Chorismate => Prephenate  (cytosol)
   Genes: BI_S3_assembly.RAST.CDS.3534 or (BI_S3_assembly.RAST.CDS.3531 or BI_S3_assembly.RAST.CDS.3534)

11. Prephenate:NAD+ oxidoreductase(decarboxylating), EC 1.3.1.12
   NAD + Prephenate => NADH + CO2 + p-hydroxyphenylpyruvate  (cytosol)
   Genes: BI_S3_assembly.RAST.CDS.3531 or (BI_S3_assembly.RAST.CDS.716 or BI_S3_assembly.RAST.CDS.716_mRNA)

12. Prephenate:NADP+ oxidoreductase(decarboxylating), EC 1.3.1.13
   NADP + Prephenate => NADPH + CO2 + p-hydroxyphenylpyruvate  (cytosol)
   Genes: BI_S3_assembly.RAST.CDS.3531

13. prephenate hydro lyase decarboxylating phenylpyruvate forming, EC 4.2.1.51, 4.2.1.91
   H+ + Prephenate => H2O + CO2 + Phenylpyruvate  (cytosol)
   Genes: BI_S3_assembly.RAST.CDS.3534 or (BI_S3_assembly.RAST.CDS.3531 or BI_S3_assembly.RAST.CDS.3534)

14. L arogenate 2 oxoglutarate aminotransferase, EC 2.6.1.57, 2.6.1.78
   Oxaloacetate + Pretyrosine <=> L-Aspartate + Prephenate  (cytosol)
   Genes: BI_S3_assembly.RAST.CDS.3789 or BI_S3_assembly.RAST.CDS.3789_mRNA

15. chorismate pyruvate lyase amino accepting anthranilate forming, EC 4.1.3.27
   NH3 + Chorismate => H2O + Pyruvate + H+ + Anthranilate  (cytosol)
   Genes: BI_S3_assembly.RAST.CDS.2827 and (BI_S3_assembly.RAST.CDS.2828 or BI_S3_assembly.RAST.CDS.2828_mRNA)

16. Shikimate pyrroloquinoline quinone 3 oxidoreductase, EC 1.1.5.8, 1.1.99.25
   Pyrroloquinoline-quinone + Shikimate <=> PQQH2 + 3-Dehydroshikimate  (cytosol)
   Genes: BI_S3_assembly.RAST.CDS.1094 or BI_S3_assembly.RAST.CDS.1094_mRNA

17. Shikimate NADP plus 3 oxidoreductase, EC 1.1.1.25, 1.1.1.282
   NADP + Shikimate <=> NADPH + H+ + 3-Dehydroshikimate  (cytosol)
   Genes: BI_S3_assembly.RAST.CDS.1191 or BI_S3_assembly.RAST.CDS.1191_mRNA or BI_S3_assembly.RAST.CDS.1430 or BI_S3_assembly.RAST.CDS.1430_mRNA

18. Phosphoenolpyruvate D erythrose 4 phosphate C 1 carboxyvinyltransferase phosphate hydrolysing 2 carboxy 2 oxoethyl forming, EC 2.5.1.54, 4.1.2.15
   H2O + Phosphoenolpyruvate + D-Erythrose4-phosphate => Phosphate + DAHP  (cytosol)
   Genes: BI_S3_assembly.RAST.CDS.1215 or BI_S3_assembly.RAST.CDS.1215_mRNA or BI_S3_assembly.RAST.CDS.3530 or BI_S3_assembly.RAST.CDS.3530_mRNA or BI_S3_assembly.RAST.CDS.476 or BI_S3_assembly.RAST.CDS.476_mRNA

19. 2 Dehydro 3 deoxy D arabino heptonate 7 phosphate phosphate lyase cyclyzing, EC 4.2.3.4
   DAHP => Phosphate + 5-Dehydroquinate  (cytosol)
   Genes: BI_S3_assembly.RAST.CDS.1510 or BI_S3_assembly.RAST.CDS.1510_mRNA

20. 3-Dehydroquinate hydro-lyase, EC 4.2.1.10
   5-Dehydroquinate => H2O + 3-Dehydroshikimate  (cytosol)
   Genes: BI_S3_assembly.RAST.CDS.1890 or BI_S3_assembly.RAST.CDS.1890_mRNA

21. Quinate pyrroloquinoline quinone 3 oxidoreductase, EC 1.1.5.8, 1.1.99.25
   Pyrroloquinoline-quinone + Quinate => 5-Dehydroquinate + PQQH2  (cytosol)
   Genes: BI_S3_assembly.RAST.CDS.1094 or BI_S3_assembly.RAST.CDS.1094_mRNA

22. L-arogenate:NAD+ oxidoreductase, EC 1.3.1.43, 1.3.1.79
   NAD + Pretyrosine => NADH + CO2 + L-Tyrosine  (cytosol)
   Genes: BI_S3_assembly.RAST.CDS.3531

Genes: BI_S3_assembly.RAST.CDS.2825, BI_S3_assembly.RAST.CDS.2825_mRNA, BI_S3_assembly.RAST.CDS.2824, BI_S3_assembly.RAST.CDS.2824_mRNA, BI_S3_assembly.RAST.CDS.1511, BI_S3_assembly.RAST.CDS.1511_mRNA, BI_S3_assembly.RAST.CDS.43, BI_S3_assembly.RAST.CDS.43_mRNA, BI_S3_assembly.RAST.CDS.3531, BI_S3_assembly.RAST.CDS.716, BI_S3_assembly.RAST.CDS.716_mRNA, BI_S3_assembly.RAST.CDS.1510, BI_S3_assembly.RAST.CDS.1510_mRNA, BI_S3_assembly.RAST.CDS.2827, BI_S3_assembly.RAST.CDS.2828, BI_S3_assembly.RAST.CDS.2828_mRNA, BI_S3_assembly.RAST.CDS.1094, BI_S3_assembly.RAST.CDS.1094_mRNA, BI_S3_assembly.RAST.CDS.3534, BI_S3_assembly.RAST.CDS.1191, BI_S3_assembly.RAST.CDS.1191_mRNA, BI_S3_assembly.RAST.CDS.1430, BI_S3_assembly.RAST.CDS.1430_mRNA, BI_S3_assembly.RAST.CDS.4299, BI_S3_assembly.RAST.CDS.4299_mRNA, BI_S3_assembly.RAST.CDS.3789, BI_S3_assembly.RAST.CDS.3789_mRNA, BI_S3_assembly.RAST.CDS.2826, BI_S3_assembly.RAST.CDS.1890, BI_S3_assembly.RAST.CDS.1890_mRNA, BI_S3_assembly.RAST.CDS.1215, BI_S3_assembly.RAST.CDS.1215_mRNA, BI_S3_assembly.RAST.CDS.3530, BI_S3_assembly.RAST.CDS.3530_mRNA, BI_S3_assembly.RAST.CDS.476, BI_S3_assembly.RAST.CDS.476_mRNA